Cardiolipin Biosynthesis CL(14:0/a-15:0/18:2(9Z,11Z)/i-19:0) (SMP0221620)

Organism: Homo sapiens
Category: Metabolite Pathway / Metabolic

Summary:
Cardiolipin (CL) is an important component of the inner mitochondrial membrane where it constitutes about 20% of the total lipid composition. It is essential for the optimal function of numerous enzymes that are involved in mitochondrial energy metabolism (Wikipedia). Cardiolipin biosynthesis occurs mainly in the mitochondria, but there also exists an alternative synthesis route for CDP-diacylglycerol that takes place in the endoplasmic reticulum. This second route may supplement this pathway. All membrane-localized enzymes are coloured dark green in the image. First, dihydroxyacetone phosphate (or glycerone phosphate) from glycolysis is used by the cytosolic enzyme glycerol-3-phosphate dehydrogenase [NAD(+)] to synthesize sn-glycerol 3-phosphate. Second, the mitochondrial outer membrane enzyme glycerol-3-phosphate acyltransferase esterifies an acyl-group to the sn-1 position of sn-glycerol 3-phosphate to form 1-acyl-sn-glycerol 3-phosphate (lysophosphatidic acid or LPA). Third, the enzyme 1-acyl-sn-glycerol-3-phosphate acyltransferase converts LPA into phosphatidic acid (PA or 1,2-diacyl-sn-glycerol 3-phosphate) by esterifying an acyl-group to the sn-2 position of the glycerol backbone. PA is then transferred to the inner mitochondrial membrane to continue cardiolipin synthesis. Fourth, magnesium-dependent phosphatidate cytidylyltransferase catalyzes the conversion of PA into CDP-diacylglycerol. Fifth, CDP-diacylglycerol--glycerol-3-phosphate 3-phosphatidyltransferase synthesizes phosphatidylglycerophosphate (PGP). Sixth, phosphatidylglycerophosphatase and protein-tyrosine phosphatase dephosphorylates PGP to form phosphatidylglycerol (PG). Last, cardiolipin synthase catalyzes the synthesis of cardiolipin by transferring a phosphatidyl group from a second CDP-diacylglycerol to PG. It requires a divalent metal cation cofactor.

Proteins:
Glycerol-3-phosphate dehydrogenase [NAD(+)], cytoplasmic (GPD1, P21695); 1-Acyl-sn-glycerol-3-phosphate acyltransferase epsilon (AGPAT5, Q9NUQ2); Phosphatidate cytidylyltransferase 2 (CDS2, O95674); CDP-diacylglycerol--glycerol-3-phosphate 3-phosphatidyltransferase, mitochondrial (PGS1, Q32NB8); Phosphatidylglycerophosphatase and protein-tyrosine phosphatase 1 (PTPMT1, Q8WUK0); Cardiolipin synthase (CRLS1, Q9UJA2); Glycerol-3-phosphate acyltransferase

Genes in the diagram:
GPAM

Metabolites:
CDP-DG(14:0/18:1(9Z)); Coenzyme A; Cytidine monophosphate; Cytidine triphosphate; Dihydroxyacetone phosphate; Glycerol 3-phosphate; Hydrogen Ion; LysoPA(14:0/0:0); NAD; NADH; Oleoyl-CoA; PA(14:0/18:1(9Z)); PG(16:0/16:0); PGP(14:0/18:1(9Z)); Phosphate; Pyrophosphate; Tetradecanoyl-CoA ; Water

Reactions among these elements:
1. Dihydroxyacetone phosphate + NADH => Glycerol 3-phosphate + NAD; catalysed by Glycerol-3-phosphate dehydrogenase [NAD(+)], cytoplasmic (GPD1)
2. CDP-DG(14:0/18:1(9Z)) + Glycerol 3-phosphate => PGP(14:0/18:1(9Z)) + Cytidine monophosphate; catalysed by CDP-diacylglycerol--glycerol-3-phosphate 3-phosphatidyltransferase, mitochondrial
3. Tetradecanoyl-CoA  + Glycerol 3-phosphate => Coenzyme A + LysoPA(14:0/0:0); catalysed by Glycerol-3-phosphate acyltransferase (GPAM), glycerol-3-phosphate acyltransferase
4. LysoPA(14:0/0:0) + Oleoyl-CoA => Coenzyme A + PA(14:0/18:1(9Z)); catalysed by 1-Acyl-sn-glycerol-3-phosphate acyltransferase epsilon

References:
PMID 16678169, PMID 21173190, PMID 22409430, PMID 18238778, PMID 16460752, PMID 24549054, PMID 7772607, PMID 14702039, PMID 17974005